SRR9222355.asm1 (Gibbons-Lab/2021_microbiome_course_data): Murein Recycling
Organism: an organism or community that the file does not name
26 reactions and 22 genes.
The model file names no subsystems; reactions are grouped by the subsystem or pathway that their identifiers have in BiGG, VMH, KEGG or MetaCyc, so a group may be only a fragment of its pathway.

1. D-alanine-D-alanine dipeptidase, EC 3.4.13.22
   D-Alanyl-D-alanine + H2O → 2 D-Alanine  (cytosol)
   Genes: k79_23_82 or k79_66_36

2. L-alanyl-gamma-L-glutamate peptidase, EC 3.4.13.18
   L-alanine-L-glutamate + H2O → L-Alanine + L-Glutamate  (cytosol)
   Genes: k79_38_51 or k79_91_46

3. Murein D,D-endopeptidase (murein5px4p) (periplasm)
   H2O + Two disacharide linked murein units, pentapeptide crosslinked tetrapeptide (A2pm->D-ala) (middle of chain) → Two linked disacharide pentapeptide and tetrapeptide murein units (uncrosslinked, middle of chain)  (periplasm)
   Genes: k79_120_38 or k79_66_47

4. Murein D,D-endopeptidase (murein4px4px4p) (periplasm)
   H2O + Three disacharide linked murein units (tetrapeptide crosslinked tetrapeptide (A2pm->D-ala) & tetrapeptide corsslinked tetrapeptide (A2pm->D-ala)) (middle of chain) → Three disacharide linked murein units (tetrapeptide crosslinked tetrapeptide (A2pm->D-ala), one uncrosslinked tetrapaptide) (middle of chain)  (periplasm)
   Genes: k79_120_38 or k79_66_47

5. Murein lytic transglycosylase (murein4px4p4p) (periplasm)
   Three disacharide linked murein units (tetrapeptide crosslinked tetrapeptide (A2pm->D-ala), one uncrosslinked tetrapaptide) (middle of chain) → N-Acetyl-D-glucosamine(anhydrous)N-Acetylmuramyl-tetrapeptide + Two disacharide linked murein units, tetrapeptide corsslinked tetrapeptide (A2pm->D-ala) (middle of chain)  (periplasm)

6. N-Acetyl-D-glucosamine(anhydrous)N-Acetylmuramyl-tetrapeptide amidase (periplasm)
   N-Acetyl-D-glucosamine(anhydrous)N-Acetylmuramyl-tetrapeptide + H2O → L-alanine-D-glutamate-meso-2,6-diaminoheptanedioate-D-alanine + N-Acetyl-D-glucosamine(anhydrous)N-Acetylmuramic acid  (periplasm)
   Genes: k79_1_4 or k79_69_21 or k79_7_23

7. Tetrapeptide (LalaDgluMdapDala) transport via ABC system (periplasm)
   L-alanine-D-glutamate-meso-2,6-diaminoheptanedioate-D-alanine [periplasm] + ATP [cytosol] + H2O [cytosol] → L-alanine-D-glutamate-meso-2,6-diaminoheptanedioate-D-alanine [cytosol] + ADP [cytosol] + H+ [cytosol] + Phosphate [cytosol]
   Genes: k79_108_61 or k79_70_21 or (k79_108_60 and k79_108_62 and k79_97_18) or (k79_108_61 and k79_22_34 and k79_70_21) or (k79_108_60 and k79_108_62 and k79_61_21 and k79_97_18)

8. Tetrapeptide L,D-carboxypeptidase
   L-alanine-D-glutamate-meso-2,6-diaminoheptanedioate-D-alanine + H2O → L-alanine-D-glutamate-meso-2,6-diaminoheptanedioate + D-Alanine  (cytosol)
   Genes: k79_18_45 or k79_53_63

9. UDP-N-acetylmuramate:L-alanyl-gamma-D-glutamyl-meso-diaminopimelate ligase
   L-alanine-D-glutamate-meso-2,6-diaminoheptanedioate + ATP + UDP-N-acetylmuramate → ADP + H+ + Phosphate + UDP-N-acetylmuramoyl-L-alanyl-D-gamma-glutamyl-meso-2,6-diaminopimelate  (cytosol)
   Genes: k79_78_73

10. UDP-N-acetylmuramate:L-alanyl-gamma-D-glutamyl-meso-diaminopimelate-D-alanine ligase
   L-alanine-D-glutamate-meso-2,6-diaminoheptanedioate-D-alanine + ATP + UDP-N-acetylmuramate → ADP + H+ + Phosphate + UDP-N-acetylmuramoyl-L-alanyl-D-gamma-glutamyl-meso-2,6-diaminopimelate-D-alanine  (cytosol)
   Genes: k79_78_73

11. UDP-N-acetylmuramoyl-L-alanyl-D-gamma-glutamyl-meso-2,6-diaminopimelate-D-alanine L,D-carboxypeptidase
   H2O + UDP-N-acetylmuramoyl-L-alanyl-D-gamma-glutamyl-meso-2,6-diaminopimelate-D-alanine → D-Alanine + UDP-N-acetylmuramoyl-L-alanyl-D-gamma-glutamyl-meso-2,6-diaminopimelate  (cytosol)
   Genes: k79_18_45 or k79_53_63

12. GlcNAc-anhMurNAc tetrapeptide transport in via proton symport (periplasm)
   N-Acetyl-D-glucosamine(anhydrous)N-Acetylmuramyl-tetrapeptide [periplasm] + H+ [periplasm] → N-Acetyl-D-glucosamine(anhydrous)N-Acetylmuramyl-tetrapeptide [cytosol] + H+ [cytosol]

13. N-Acetyl-D-glucosamine(anhydrous)N-Acetylmuramyl-tetrapeptide L,D-carboxypeptidase
   N-Acetyl-D-glucosamine(anhydrous)N-Acetylmuramyl-tetrapeptide + H2O → D-Alanine + N-Acetyl-D-glucosamine(anhydrous)N-Acetylmuramyl-tripeptide  (cytosol)
   Genes: k79_18_45 or k79_53_63

14. N-Acetyl-D-glucosamine(anhydrous)N-Acetylmuramyl-tripeptide amidase
   N-Acetyl-D-glucosamine(anhydrous)N-Acetylmuramyl-tripeptide + H2O → L-alanine-D-glutamate-meso-2,6-diaminoheptanedioate + N-Acetyl-D-glucosamine(anhydrous)N-Acetylmuramic acid  (cytosol)

15. N-Acetyl-D-glucosamine(anhydrous)N-Acetylmuramyl beta -1,4-N-acetylglucosaminidase
   N-Acetyl-D-glucosamine(anhydrous)N-Acetylmuramic acid + H2O → N-Acetyl-D-glucosamine + 1,6-anhydrous-N-Acetylmuramate  (cytosol)

16. N-acetylglucosamine kinase, EC 2.7.1.59
   N-Acetyl-D-glucosamine + ATP → N-Acetyl-D-glucosamine 6-phosphate + ADP + H+  (cytosol)
   Genes: k79_7_31 or k79_97_24

17. 1,6-anhydrous-N-Acetylmuramate kinase
   1,6-anhydrous-N-Acetylmuramate + ATP + H2O → N-acetylmuramate 6-phosphate + ADP + H+  (cytosol)

18. N-Acetyl-D-glucosamine(anhydrous)N-Acetylmuramyl-tetrapeptide beta -1,4-N-acetylglucosaminidase
   N-Acetyl-D-glucosamine(anhydrous)N-Acetylmuramyl-tetrapeptide + H2O → N-Acetyl-D-glucosamine + 1,6-anhydrous-N-Acetylmuramyl-tetrapeptide  (cytosol)

19. Anhydrous-N-Acetylmuramyl-tetrapeptide L,D-carboxypeptidase
   1,6-anhydrous-N-Acetylmuramyl-tetrapeptide + H2O → D-Alanine + 1,6-anhydrous-N-Acetylmuramyl-tripeptide  (cytosol)
   Genes: k79_18_45 or k79_53_63

20. Anhydrous-N-Acetylmuramyl-tripeptide amidase
   1,6-anhydrous-N-Acetylmuramyl-tripeptide + H2O → L-alanine-D-glutamate-meso-2,6-diaminoheptanedioate + 1,6-anhydrous-N-Acetylmuramate  (cytosol)

21. Murein D,D-endopeptidase (murein4px4p) (periplasm)
   H2O + Two disacharide linked murein units, tetrapeptide corsslinked tetrapeptide (A2pm->D-ala) (middle of chain) → Two linked disacharide tetrapeptide murein units (uncrosslinked, middle of chain)  (periplasm)
   Genes: k79_120_38 or k79_66_47

22. Murein lytic transglycosylase (murein4p4p) (periplasm)
   Two linked disacharide tetrapeptide murein units (uncrosslinked, middle of chain) → 2 N-Acetyl-D-glucosamine(anhydrous)N-Acetylmuramyl-tetrapeptide  (periplasm)

23. Murein L,D-endopeptidase (murein5px3p) (periplasm)
   H2O + Two disacharide linked murein units, pentapeptide corsslinked tripeptide (A2pm->A2pm) (middle of chain) → Two linked disacharide pentapeptide and tripeptide murein units (uncrosslinked, middle of chain)  (periplasm)
   Genes: k79_120_38 or k79_69_28

24. Murein lytic transglycosylase (murein4p3p) (periplasm)
   Two linked disacharide tetrapeptide and tripeptide murein units (uncrosslinked, middle of chain) → N-Acetyl-D-glucosamine(anhydrous)N-Acetylmuramyl-tripeptide + N-Acetyl-D-glucosamine(anhydrous)N-Acetylmuramyl-tetrapeptide  (periplasm)

25. N-Acetyl-D-glucosamine(anhydrous)N-Acetylmuramyl-tripeptide amidase (periplasm)
   N-Acetyl-D-glucosamine(anhydrous)N-Acetylmuramyl-tripeptide + H2O → L-alanine-D-glutamate-meso-2,6-diaminoheptanedioate + N-Acetyl-D-glucosamine(anhydrous)N-Acetylmuramic acid  (periplasm)
   Genes: k79_1_4 or k79_69_21 or k79_7_23

26. Tripeptide (LalaDgluMdap) transport via ABC system (periplasm)
   L-alanine-D-glutamate-meso-2,6-diaminoheptanedioate [periplasm] + ATP [cytosol] + H2O [cytosol] → L-alanine-D-glutamate-meso-2,6-diaminoheptanedioate [cytosol] + ADP [cytosol] + H+ [cytosol] + Phosphate [cytosol]
   Genes: k79_108_61 or k79_70_21 or (k79_108_61 and k79_22_34 and k79_70_21) or (k79_108_60 and k79_108_62 and k79_61_21 and k79_97_18)

Genes: k79_108_61, k79_70_21, k79_22_34, k79_108_60, k79_108_62, k79_61_21, k79_97_18, k79_18_45, k79_53_63, k79_7_31, k79_97_24, k79_1_4, k79_69_21, k79_7_23, k79_23_82, k79_66_36, k79_38_51, k79_91_46, k79_120_38, k79_66_47, k79_69_28, k79_78_73